1290427.3 (emmamglass/PATHGENN): Terpenoid backbone biosynthesis
Organism: Rickettsia prowazekii str. NMRC Madrid E
6 reactions and 5 genes.
The model file names no subsystems; reactions are grouped by the subsystem or pathway that their identifiers have in BiGG, VMH, KEGG or MetaCyc, so a group may be only a fragment of its pathway.
Identifiers like azz:DEW08_08080 are KEGG genes, often of other species, which seem to stand in for this genome's matching genes.

reaction | equation | compartment | EC | gene rule | PMID
(E)-4-hydroxy-3-methylbut-2-en-1-yl-diphosphate:oxidized ferredoxin | 2-C-methyl-D-erythritol2-4-cyclodiphosphate + 2 Reducedferredoxin + 2 H+ <=> 1-Hydroxy-2-methyl-2-butenyl 4-diphosphate + 2 Oxidizedferredoxin + H2O | cytosol | 1.17.7.1 | azz:DEW08_08080 | -
(E)-4-hydroxy-3-methylbut-2-en-1-yl diphosphate reductase | NADH + H+ + 1-Hydroxy-2-methyl-2-butenyl 4-diphosphate => H2O + NAD + DMAPP | cytosol | 1.17.1.2 | sth:STH1670 | -
Isopentenylpyrophosphate Isomerase | Isopentenyldiphosphate <=> DMAPP | cytosol | 5.3.3.2 | rpr:RP452 | -
(E)-4-hydroxy-3-methylbut-2-en-1-yl diphosphate reductase | NADPH + H+ + 1-Hydroxy-2-methyl-2-butenyl 4-diphosphate => H2O + NADP + Isopentenyldiphosphate | cytosol | 1.17.1.2 | sth:STH1670 | -
(2E,6E)-Farnesyl-Diphosphate:Isopentenyl-Diphosphate Farnesyltranstransferase (Adding 5 Isopentenyl Units) | Farnesyldiphosphate + 5 Isopentenyldiphosphate => 5 PPi + 5 H+ + Farnesylfarnesylgeraniol | cytosol | 2.5.1.90 | rpr:RP479 | -
Di-Trans,Poly-Cis-Decaprenyl-Diphosphate:Isopentenyl-Diphosphate | trans,trans,cis-Geranylgeranyl diphosphate + 7 Isopentenyldiphosphate => 7 PPi + 7 H+ + Bactoprenyl diphosphate | cytosol | 2.5.1.31 | rpl:H375_1840 | -

Genes: azz:DEW08_08080, rpr:RP452, rpr:RP479, sth:STH1670, rpl:H375_1840